halo_keggmodel_10 (Halo-GEM): Reactions with no subsystem (part 2 of 2)
Organism: an organism that the file does not name
182 reactions and 252 genes.

89. (1R,2S)-1-hydroxybutane-1,2,4-tricarboxylate:NAD+ oxidoreductase (decarboxylating), EC 1.1.1.87, 1.1.1.286
   NAD+ + Homoisocitrate -> NADH + H+ + Oxaloglutarate  (system)
   Genes: g1020
   Note: Included by getKEGGModelFromOrganism (using HMMs)

90. (1R,2S)-1-hydroxybutane-1,2,4-tricarboxylate:NAD+ oxidoreductase (decarboxylating), EC 1.1.1.87, 1.1.1.286
   Oxaloglutarate -> CO2 + 2-Oxoadipate  (system)
   Genes: g1020
   Note: Included by getKEGGModelFromOrganism (using HMMs)

91. ATP:adenylylsulfate 3'-phosphotransferase, EC 2.7.1.25
   ATP + Adenylylselenate <-> ADP + 3'-Phosphoadenylylselenate  (system)
   Genes: g0550 or g0468
   Note: Included by getKEGGModelFromOrganism (using HMMs)

92. (5-L-glutamyl)-peptide:Se-Methylselenocysteine 5-glutamyltransferase, EC 2.3.2.2
   (5-L-Glutamyl)-peptide + Se-Methyl-L-selenocysteine <-> Peptide + gamma-Glutamyl-Se-methylselenocysteine  (system)
   Genes: g2260 or g2850
   Note: Included by getKEGGModelFromOrganism (using HMMs)

93. rxn03874, EC 4.2.1.17
   H2O + Crotonoyl-CoA <-> 3-Hydroxybutanoyl-CoA  (system)
   Genes: g1729 or g1628 or g2509 or g1178 or g0244
   Note: Included by getKEGGModelFromOrganism (using HMMs)

94. (S)-3-Hydroxybutanoyl-CoA:NADP+ oxidoreductase, EC 1.1.1.157
   NADP+ + 3-Hydroxybutanoyl-CoA <-> NADPH + H+ + Acetoacetyl-CoA  (system)
   Genes: g1630 or g2964
   Note: Included by getKEGGModelFromOrganism (using HMMs)

95. R05659
   2,4,6/3,5-Pentahydroxycyclohexanone <-> H2O + D-2,3-Diketo 4-deoxy-epi-inositol  (system)
   Genes: g1506
   Note: Included by getKEGGModelFromOrganism (using HMMs)

96. 4-(phosphonooxy)threonine:NAD oxidoreductase, EC 1.1.1.262
   NAD+ + O-Phospho-4-hydroxy-L-threonine <-> NADH + CO2 + H+ + 3-Amino-2-oxopropyl phosphate  (system)
   Genes: g0987
   Note: Included by getKEGGModelFromOrganism (using HMMs)

97. alpha,alpha-Trehalose-6-phosphate phosphoglucohydrolase, EC 3.2.1.93, 3.2.1.122
   H2O + Trehalose 6-phosphate <-> D-Glucose + D-Glucose 6-phosphate  (system)
   Genes: g3404 or g3411
   Note: Included by getKEGGModelFromOrganism (using HMMs)

98. D-glucose-6-phosphate:NADP+ 1-oxidoreductase, EC 1.1.1.49, 1.1.1.363
   NADP+ + D-Glucose 6-phosphate <-> NADPH + H+ + D-Glucono-1,5-lactone 6-phosphate  (system)
   Genes: g3427
   Note: Included by getKEGGModelFromOrganism (using HMMs)

99. rxn11511, EC 3.5.-.-
   H2O + Fructoselysine 6-phosphate <-> L-Lysine + D-Glucose 6-phosphate  (system)
   Genes: g3043 or g1831
   Note: Included by getKEGGModelFromOrganism (using HMMs)

100. L-lysine:[tRNA(Ile2)]-cytidine34 ligase (AMP-forming), EC 6.3.4.19
   ATP + L-Lysine + [tRNA(Ile2)]-cytidine34 <-> H2O + Diphosphate + AMP + [tRNA(Ile2)]-lysidine34  (system)
   Genes: g2477
   Note: Included by getKEGGModelFromOrganism (using HMMs)

101. GTP:GTP guanylyltransferase, EC 2.7.7.65
   2 GTP <-> 2 Diphosphate + 3',5'-Cyclic diGMP  (system)
   Genes: g1412 or g0931 or g3539 or g0922 or g2064 or g0510 or g3650 or g0837 or g1597 or g1708 or g0526 or g1526 or g1397 or g0902 or g1581 or g0048 or g1845 or g2808 or g1586 or g3049 or g1390 or g0059 or g0743 or g0191 or g3422 or g0275 or g1576 or g1062 or g1877 or g0928 or g1206 or g1568 or g2778 or g0516 or g2054 or g1410 or g1072
   Note: Included by getKEGGModelFromOrganism (using HMMs)

102. cyclic bis(3->5')diguanylate 3-guanylylhydrolase, EC 3.1.4.52
   H2O + 3',5'-Cyclic diGMP <-> 5'-Phosphoguanylyl(3'->5')guanosine  (system)
   Genes: g0927 or g1810 or g1581 or g1008 or g0798 or g1431 or g1525 or g2252 or g1598 or g1595 or g2079 or g0188 or g2240 or g1580 or g2669
   Note: Included by getKEGGModelFromOrganism (using HMMs)

103. tRNA containing 5-carboxymethylaminomethyl-2-thiouridine:oxygen oxidoreductase, EC 1.5.3.-
   H2O + Oxygen + tRNA containing 5-carboxymethylaminomethyl-2-thiouridine <-> Hydrogen peroxide + Glyoxylate + tRNA containing 5-aminomethyl-2-thiouridine  (system)
   Genes: g2721
   Note: Included by getKEGGModelFromOrganism (using HMMs)

104. RXN-13329, EC 1.4.3.19
   H2O + Iminoglycine <-> Ammonia + Glyoxylate  (system)
   Note: Included by getKEGGModelFromOrganism (using HMMs). Spontaneous reaction

105. 2-dehydro-L-idonate:NADP+ 5-oxidoreductase, EC 1.1.1.274, 1.1.1.346
   NADP+ + 2-Dehydro-L-idonate <-> NADPH + H+ + 2,5-Didehydro-D-gluconate  (system)
   Genes: g2940
   Note: Included by getKEGGModelFromOrganism (using HMMs)

106. acyl-ACP:sn-glycerol-3-phosphate 1-O-acyltransferase, EC 2.3.1.15
   sn-Glycerol 3-phosphate + Acyl-[acyl-carrier protein] <-> Acyl-carrier protein + 1-Acyl-sn-glycerol 3-phosphate  (system)
   Genes: g0323 or g0980
   Note: Included by getKEGGModelFromOrganism (using HMMs)

107. acyl-ACP:1-acyl-sn-glycerol-3-phosphate 2-O-acyltransferase, EC 2.3.1.51
   Acyl-[acyl-carrier protein] + 1-Acyl-sn-glycerol 3-phosphate <-> Acyl-carrier protein + Phosphatidate  (system)
   Genes: g2076 or g2395
   Note: Included by getKEGGModelFromOrganism (using HMMs)

108. (9Z)-hexadec-9-enoyl-[acyl-carrier protein]:KDO2-lipid IV(A) O-palmitoleoyltransferase, EC 2.3.1.242
   Di[3-deoxy-D-manno-octulosonyl]-lipid IV(A) + Hexadecenoyl-[acyl-carrier protein] <-> Acyl-carrier protein + (9Z)-Hexadec-9-enoyl-KDO2-lipid IV(A)  (system)
   Genes: g0994
   Note: Included by getKEGGModelFromOrganism (using HMMs)

109. eicosanoyl-CoA:methylmalonyl-CoA C-acyltransferase (mycocerosate-forming), EC 2.3.1.111
   8 NADPH + 8 H+ + Acyl-carrier protein + Eicosanoyl-CoA + 4 Methylmalonyl-CoA <-> 4 H2O + 8 NADP+ + 5 CoA + 4 CO2 + C32-Mycocerosyl-[acp]  (system)
   Genes: g0532
   Note: Included by getKEGGModelFromOrganism (using HMMs)

110. stearoyl-CoA:methylmalonyl-CoA C-acyltransferase (mycolipanoate-forming), EC 2.3.1.252
   6 NADPH + 6 H+ + Acyl-carrier protein + Stearoyl-CoA + 3 Methylmalonyl-CoA <-> 3 H2O + 6 NADP+ + 4 CoA + 3 CO2 + C27-Mycolipanoyl-[acp]  (system)
   Genes: g0532
   Note: Included by getKEGGModelFromOrganism (using HMMs)

111. CTP,CTP,ATP:tRNA cytidylyl,cytidylyl,adenylyltransferase, EC 2.7.7.72
   ATP + 2 CTP + tRNA precursor <-> 3 Diphosphate + tRNA with a 3' CCA end  (system)
   Genes: g0983 or g2304
   Note: Included by getKEGGModelFromOrganism (using HMMs)

112. ATP:tRNA adenylyltransferase, EC 2.7.7.72
   ATP + tRNA with a 3' CC end <-> Diphosphate + tRNA with a 3' CCA end  (system)
   Genes: g0983 or g2304
   Note: Included by getKEGGModelFromOrganism (using HMMs)

113. CTP:tRNA cytidylyltransferase, EC 2.7.7.72
   CTP + tRNA precursor <-> Diphosphate + tRNA with a 3' cytidine  (system)
   Genes: g0983 or g2304
   Note: Included by getKEGGModelFromOrganism (using HMMs)

114. CTP:tRNA cytidylyltransferase, EC 2.7.7.72
   CTP + tRNA with a 3' cytidine <-> Diphosphate + tRNA with a 3' CC end  (system)
   Genes: g0983 or g2304
   Note: Included by getKEGGModelFromOrganism (using HMMs)

115. UDP-glucose:ditrans,octacis-undecaprenyl-phosphate glucose phosphotransferase, EC 2.7.8.31
   UDP-glucose + di-trans,poly-cis-Undecaprenyl phosphate <-> UMP + alpha-D-Glucopyranosyl-diphospho-ditrans,octacis-undecaprenol  (system)
   Genes: g0589
   Note: Included by getKEGGModelFromOrganism (using HMMs)

116. UDP-N-acetyl-D-glucosamine:protein-O-beta-N-acetyl-D-glucosaminyl transferase, EC 2.4.1.255
   UDP-N-acetyl-alpha-D-glucosamine + [Protein]-L-serine <-> UDP + [Protein]-3-O-(N-acetyl-D-glucosaminyl)-L-serine  (system)
   Genes: g1353
   Note: Included by getKEGGModelFromOrganism (using HMMs)

117. CMP-3-deoxy-D-manno-oct-2-ulosonate:(KDO)2-lipid IVA 3-deoxy-D-manno-oct-2-ulosonate transferase [(2->8) glycosidic bond-forming], EC 2.4.99.14
   CMP-3-deoxy-D-manno-octulosonate + Di[3-deoxy-D-manno-octulosonyl]-lipid IV(A) <-> CMP + alpha-Kdo-(2->8)-alpha-Kdo-(2->4)-alpha-Kdo-(2->6)-lipid IVA  (system)
   Genes: g1946
   Note: Included by getKEGGModelFromOrganism (using HMMs)

118. D-glycero-D-manno-heptose 7-phosphate aldose-ketose-isomerase, EC 5.3.1.28
   Sedoheptulose 7-phosphate <-> D-glycero-D-manno-Heptose 7-phosphate  (system)
   Genes: g0368
   Note: Included by getKEGGModelFromOrganism (using HMMs)

119. glutaryl-CoA:electron-transfer flavoprotein 2,3-oxidoreductase, EC 1.3.8.6
   Glutaryl-CoA + Electron-transferring flavoprotein <-> Glutaconyl-1-CoA + Reduced electron-transferring flavoprotein  (system)
   Genes: g2671
   Note: Included by getKEGGModelFromOrganism (using HMMs)

120. (2R,3S)-3-isopropylmalate hydro-lyase (2-isopropylmaleate-forming), EC 4.2.1.33
   alpha-Isopropylmalate -> (2R,3S)-3-Isopropylmalate  (system)
   Genes: g3629 or g3630
   Note: Included by getKEGGModelFromOrganism (using HMMs)

121. (2R,3S)-3-isopropylmalate:NAD+ oxidoreductase, EC 1.1.1.85
   NAD+ + (2R,3S)-3-Isopropylmalate -> NADH + CO2 + H+ + 4-Methyl-2-oxopentanoate  (system)
   Genes: g1020 or g3631
   Note: Included by getKEGGModelFromOrganism (using HMMs)

122. 4-methyl-2-oxopentanoate:[dihydrolipoyllysine-residue (2-methylpropanoyl)transferase] lipoyllysine 2-oxidoreductase (decarboxylating, acceptor-2-methylpropanoylating), EC 1.2.4.4
   4-Methyl-2-oxopentanoate + Enzyme N6-(lipoyl)lysine <-> CO2 + [Dihydrolipoyllysine-residue (2-methylpropanoyl)transferase] S-(3-methylbutanoyl)dihydrolipoyllysine  (system)
   Genes: g3756 or g3757
   Note: Included by getKEGGModelFromOrganism (using HMMs)

123. dTDP-6-deoxy-beta-L-mannose:N-acetyl-alpha-D-glucosaminyl-diphospho-trans,octacis-decaprenol 3-alpha-L-rhamnosyltransferase, EC 2.4.1.289
   dTDP-L-rhamnose + N-Acetyl-alpha-D-glucosaminyl-diphospho-trans,octacis-decaprenol <-> dTDP + alpha-L-Rhamnopyranosyl-(1->3)-N-acetyl-alpha-D-glucosaminyl-diphospho-trans,octacis-decaprenol  (system)
   Genes: g0543
   Note: Included by getKEGGModelFromOrganism (using HMMs)

124. dTDP-6-deoxy-beta-L-mannose:N-acetyl-alpha-D-glucosaminyl-diphospho-trans,octacis-decaprenol 3-alpha-L-rhamnosyltransferase, EC 2.4.1.289
   dTDP-L-rhamnose + GlcNAc-pyrophosphoryldecaprenol <-> dTDP + Rhamnosyl-N-acetyl-glucosaminyl-decaprenyl diphosphate  (system)
   Genes: g0543
   Note: Included by getKEGGModelFromOrganism (using HMMs)

125. tRNA(adenine34) aminohydrolase, EC 3.5.4.33
   H2O + tRNA adenine <-> Ammonia + tRNA hypoxanthine  (system)
   Genes: g1181 or g2796
   Note: Included by getKEGGModelFromOrganism (using HMMs)

126. ATP:L-threonyl,bicarbonate adenylyltransferase, EC 2.7.7.87
   ATP + H+ + L-Threonine + HCO3- <-> H2O + Diphosphate + L-Threonylcarbamoyladenylate  (system)
   Genes: g2579 or g2724
   Note: Included by getKEGGModelFromOrganism (using HMMs)

127. L-threonylcarbamoyladenylate:adenine in tRNA N6-L-threonylcarbamoyltransferase, EC 2.3.1.234
   tRNA adenine + L-Threonylcarbamoyladenylate <-> AMP + N6-L-Threonylcarbamoyladenine in tRNA  (system)
   Genes: g0979
   Note: Included by getKEGGModelFromOrganism (using HMMs)

128. CDP-2,3-bis-(O-phytanyl)-sn-glycerol:1L-myo-inositol 1-phosphate 1-sn-archaetidyltransferase, EC 2.7.8.39
   1D-myo-Inositol 3-phosphate + CDP-2,3-bis-(O-phytanyl)-sn-glycerol <-> CMP + 1-Archaetidyl-1D-myo-inositol 3-phosphate  (system)
   Genes: g0893
   Note: Included by getKEGGModelFromOrganism (using HMMs)

129. ATP:alpha-D-Man-(1->2)-alpha-D-Man-(1->2)-alpha-D-Man-(1->3)-alpha-D-Man-(1->3)-[alpha-D-Man-(1->2)-alpha-D-Man-(1->2)-alpha-D-Man-(1->3)-alpha-D-Man-(1->3)]n-alpha-D-Man-(1->3)-alpha-D-Man-(1->3)-alpha-D-GlcNAc-diphospho-ditrans,octacis-undecaprenol 3-phosphotransferase, EC 2.7.1.181
   ATP + alpha-D-Man-(1->2)-alpha-D-Man-(1->2)-[alpha-D-Man-(1->3)-alpha-D-Man-(1->3)-alpha-D-Man-(1->2)-alpha-D-Man-(1->2)]n-alpha-D-Man-(1->3)-alpha-D-Man-(1->3)-alpha-D-Man-(1->3)-alpha-D-GlcNAc-diphospho-ditrans,octacis-undecaprenol <-> ADP + 3-O-Phospho-alpha-D-Man-(1->2)-alpha-D-Man-(1->2)-[alpha-D-Man-(1->3)-alpha-D-Man-(1->3)-alpha-D-Man-(1->2)-alpha-D-Man-(1->2)]n-alpha-D-Man-(1->3)-alpha-D-Man-(1->3)-alpha-D-Man-(1->3)-alpha-D-GlcNAc-diphospho-ditrans,octacis-undecaprenol  (system)
   Genes: g0789
   Note: Included by getKEGGModelFromOrganism (using HMMs)

130. all-trans-polyprenyl-diphosphate:1,4-dihydroxy-2-naphthoate polyprenyltransferase, EC 2.5.1.74
   1,4-Dihydroxy-2-naphthoate + all-trans-Polyprenyl diphosphate <-> CO2 + Diphosphate + Demethylmenaquinol  (system)
   Genes: g0140
   Note: Included by getKEGGModelFromOrganism (using HMMs)

131. 5'-triphospho-[mRNA] diphosphatase, EC 3.6.1.-
   H2O + 5'-Triphospho-[mRNA] <-> Diphosphate + 5'-Phospho-[mRNA]  (system)
   Genes: g0606
   Note: Included by getKEGGModelFromOrganism (using HMMs)

132. L-allo-threonine:NADP+ 3-oxidoreductase (decarboxylating), EC 1.1.1.381
   NADP+ + L-Allothreonine <-> NADPH + CO2 + H+ + Aminoacetone  (system)
   Genes: g2857
   Note: Included by getKEGGModelFromOrganism (using HMMs)

133. L-alanyl-D-glutamate epimerase, EC 5.1.1.20
   L-Alanyl-D-glutamate <-> L-Alanyl-L-glutamate  (system)
   Genes: g1609
   Note: Included by getKEGGModelFromOrganism (using HMMs)

134. ATP:HCO3- phosphotransferase, EC 6.3.5.5
   ATP + HCO3- <-> ADP + Carboxyphosphate  (system)
   Genes: g2283 or g2282
   Note: Included by getKEGGModelFromOrganism (using HMMs)

135. R10949, EC 6.3.5.5
   Ammonia + Carboxyphosphate <-> Orthophosphate + Carbamate  (system)
   Genes: g2283 or g2282
   Note: Included by getKEGGModelFromOrganism (using HMMs)

136. NADH phosphohydrolase, EC 3.6.1.22
   H2O + NADH <-> AMP + NMNH  (system)
   Genes: g3778
   Note: Included by getKEGGModelFromOrganism (using HMMs)

137. adenosylcobinamide-GDP:alpha-ribazole adenosylcobinamide-phosphotransferase, EC 2.7.8.26
   N1-(5-Phospho-alpha-D-ribosyl)-5,6-dimethylbenzimidazole + Adenosine-GDP-cobinamide <-> GMP + Adenosylcobalamin 5'-phosphate  (system)
   Genes: g3440
   Note: Included by getKEGGModelFromOrganism (using HMMs)

138. adenosylcobalamin-5'-phosphate phosphohydrolase, EC 3.1.3.73
   H2O + Adenosylcobalamin 5'-phosphate <-> Orthophosphate + Cobamide coenzyme  (system)
   Genes: g3441 or g2245
   Note: Included by getKEGGModelFromOrganism (using HMMs)

139. nicotine oxidoreductase, EC 1.5.3.-
   H2O + Oxygen + (R,S)-Nicotine <-> Hydrogen peroxide + Pseudooxynicotine  (system)
   Genes: g0097 or g0099 or g3953
   Note: Included by getKEGGModelFromOrganism (using HMMs)

140. nucleoside-3',5'-bisphosphate 3'-phosphohydrolase, EC 3.1.3.97
   H2O + Nucleoside 3',5'-bisphosphate <-> Orthophosphate + Nucleoside 5'-phosphate  (system)
   Genes: g2723
   Note: Included by getKEGGModelFromOrganism (using HMMs)

141. dimethylallyl-phosphate:FMNH2 prenyltransferase, EC 2.5.1.129
   Reduced FMN + Dimethylallyl phosphate <-> Orthophosphate + Prenylated FMNH2  (system)
   Genes: g3552
   Note: Included by getKEGGModelFromOrganism (using HMMs)

142. CTP:8-amino-3,8-dideoxy-D-manno-octulosonate cytidylyltransferase, EC 2.7.7.90
   CTP + 8-Amino-3,8-dideoxy-D-manno-octulosonate <-> Diphosphate + CMP-8-amino-3,8-dideoxy-beta-D-manno-octulosonate  (system)
   Genes: g0334
   Note: Included by getKEGGModelFromOrganism (using HMMs)

143. sulfoquinovosyldiacylglycerol sulfoquinovohydrolase, EC 3.2.1.199
   H2O + Sulfoquinovosyldiacylglycerol <-> 1,2-Diacyl-sn-glycerol + Sulfoquinovose  (system)
   Genes: g0123
   Note: Included by getKEGGModelFromOrganism (using HMMs)

144. L-carnitine:CoA ligase (AMP-forming), EC 6.2.1.48
   ATP + CoA + L-Carnitine <-> Diphosphate + AMP + L-Carnitinyl-CoA  (system)
   Genes: g3296 or g3257 or g2510 or g2963
   Note: Included by getKEGGModelFromOrganism (using HMMs)

145. L-carnitinyl-CoA hydro-lyase [(E)-4-(trimethylammonio)but-2-enoyl-CoA-forming], EC 4.2.1.149
   L-Carnitinyl-CoA <-> H2O + (E)-4-(Trimethylammonio)but-2-enoyl-CoA  (system)
   Genes: g1729 or g2509
   Note: Included by getKEGGModelFromOrganism (using HMMs)

146. GDP-alpha-D-mannose:1-phosphatidyl-1D-myo-inositol 2-alpha-D-mannosyltransferase (configuration-retaining), EC 2.4.1.345
   GDP-mannose + 1-Phosphatidyl-D-myo-inositol <-> GDP + 2-O-(alpha-D-Mannosyl)-1-phosphatidyl-1D-myo-inositol  (system)
   Genes: g0545 or g1942
   Note: Included by getKEGGModelFromOrganism (using HMMs)

147. GDP-alpha-D-mannose:2-O-alpha-D-mannosyl-1-phosphatidyl-1D-myo-inositol 6-alpha-D-mannosyltransferase (configuration-retaining), EC 2.4.1.346
   GDP-mannose + 2-O-(alpha-D-Mannosyl)-1-phosphatidyl-1D-myo-inositol <-> GDP + 2,6-Di-O-alpha-D-mannosyl-1-phosphatidyl-1D-myo-inositol  (system)
   Genes: g0590 or g1942 or g2946
   Note: Included by getKEGGModelFromOrganism (using HMMs)

148. GDP-alpha-D-mannose:2-O-(6-O-acyl-alpha-D-mannosyl)-1-phosphatidyl-1D-myo-inositol 6-alpha-D-mannosyltransferase (configuration-retaining), EC 2.4.1.346
   GDP-mannose + 2-O-(6-O-Acyl-alpha-D-mannosyl)-1-phosphatidyl-1D-myo-inositol <-> GDP + 2-O-(6-O-Acyl-alpha-D-mannosyl)-6-O-alpha-D-mannosyl-1-phosphatidyl-1D-myo-inositol  (system)
   Genes: g0590 or g1942 or g2946
   Note: Included by getKEGGModelFromOrganism (using HMMs)

149. fructoselysine 3-epimerase, EC 5.1.3.41
   Fructoselysine <-> Psicoselysine  (system)
   Genes: g0178
   Note: Included by getKEGGModelFromOrganism (using HMMs)

150. 2-dehydro-L-erythronate isomerase, EC 5.3.1.35
   2-Dehydro-L-erythronate <-> 3-Dehydro-L-erythronate  (system)
   Genes: g3356
   Note: Included by getKEGGModelFromOrganism (using HMMs)

151. 2-dehydro-D-erythronate isomerase, EC 5.3.1.35
   2-Dehydro-D-erythronate <-> 3-Dehydro-L-threonate  (system)
   Genes: g3356
   Note: Included by getKEGGModelFromOrganism (using HMMs)

152. rxn04132
   H2O + H+ + 5-Hydroxyisourate <-> CO2 + (R)(-)-Allantoin  (system)
   Note: Included by getKEGGModelFromOrganism (using HMMs). Spontaneous reaction

153. rxn04133
   H2O + H+ + 5-Hydroxyisourate <-> CO2 + (S)-Allantoin  (system)
   Note: Included by getKEGGModelFromOrganism (using HMMs). Spontaneous reaction

154. rxn04645, EC 1.1.1.276, 1.1.1.387
   2-Aminomalonate semialdehyde <-> CO2 + Aminoacetaldehyde  (system)
   Note: Included by getKEGGModelFromOrganism (using HMMs). Spontaneous reaction

155. rxn05118, EC 2.6.1.82
   4-Aminobutyraldehyde <-> H2O + 1-Pyrroline  (system)
   Note: Included by getKEGGModelFromOrganism (using HMMs). Spontaneous reaction

156. rxn11883
   1-Hydroxyalkyl-sn-glycerol <-> Aldehyde + Glycerol  (system)
   Note: Included by getKEGGModelFromOrganism (using HMMs). Spontaneous reaction

157. 2-Aminobut-2-enoate aminohydrolase (spontaneous)
   H2O + 2-Aminobut-2-enoate <-> Ammonia + 2-Oxobutanoate  (system)
   Note: Included by getKEGGModelFromOrganism (using HMMs). Spontaneous reaction

158. 2-iminobutanoate aminohydrolase, EC 3.5.99.10, 4.3.1.19
   H2O + 2-Iminobutanoate <-> Ammonia + 2-Oxobutanoate  (system)
   Genes: g1856 or g1749 or g2835 or g3524 or g2627 or g1010
   Note: Included by getKEGGModelFromOrganism (using HMMs). Spontaneous reaction

159. R08976, EC 3.1.1.82
   C-13(2)-Carboxypyropheophorbide a <-> CO2 + Pyropheophorbide a  (system)
   Note: Included by getKEGGModelFromOrganism (using HMMs). Spontaneous reaction

160. R544-RXN
   5-Oxo-1,2-campholide <-> [(1R)-2,2,3-Trimethyl-5-oxocyclopent-3-enyl]acetate  (system)
   Note: Included by getKEGGModelFromOrganism (using HMMs). Spontaneous reaction

161. R10078
   Abieta-7,13-dien-18,18-diol <-> H2O + Abietal  (system)
   Note: Included by getKEGGModelFromOrganism (using HMMs). Spontaneous reaction

162. R10082, EC 1.14.20.7
   L-Hydroxyarginine <-> H2O + (S)-1-Pyrroline-5-carboxylate + Guanidine  (system)
   Note: Included by getKEGGModelFromOrganism (using HMMs). Spontaneous reaction

163. R10097
   2,4-Dichloro-2,5-dihydro-5-oxofuran-2-acetate <-> Hydrochloric acid + cis-2-Chloro-4-carboxymethylenebut-2-en-1,4-olide  (system)
   Note: Included by getKEGGModelFromOrganism (using HMMs). Spontaneous reaction

164. 3alpha-hydroxy-3,5-dihydromonacolin L acid hydro-lyase, EC 1.14.13.197
   3alpha-Hydroxy-3,5-dihydromonacolin L acid <-> H2O + Monacolin L acid  (system)
   Note: Included by getKEGGModelFromOrganism (using HMMs). Spontaneous reaction

165. R10854, EC 1.1.3.47
   H2O + Furan-2,5-dicarbaldehyde <-> 5-(Dihydroxymethyl)furan-2-carbaldehyde  (system)
   Note: Included by getKEGGModelFromOrganism (using HMMs). Spontaneous reaction

166. R10856, EC 1.1.3.47
   H2O + 5-Formyl-2-furoate <-> 5-(Dihydroxymethyl)furan-2-carboxylate  (system)
   Note: Included by getKEGGModelFromOrganism (using HMMs). Spontaneous reaction

167. R11017, EC 1.4.99.6
   H2O + Iminoarginine <-> Ammonia + 5-Guanidino-2-oxopentanoate  (system)
   Note: Included by getKEGGModelFromOrganism (using HMMs). Spontaneous reaction

168. R11034, EC 4.2.1.159
   dTDP-2,6-dideoxy-D-glycero-hex-2-enos-4-ulose <-> dTDP-3,4-dioxo-2,6-dideoxy-D-glucose  (system)
   Note: Included by getKEGGModelFromOrganism (using HMMs). Spontaneous reaction

169. R11100, EC 4.3.1.17
   Dehydroalanine <-> 2-Iminopropanoate  (system)
   Note: Included by getKEGGModelFromOrganism (using HMMs). Spontaneous reaction

170. R11101, EC 4.3.1.19
   2-Aminobut-2-enoate <-> 2-Iminobutanoate  (system)
   Note: Included by getKEGGModelFromOrganism (using HMMs). Spontaneous reaction

171. R11148, EC 1.1.1.394
   H2O + Aurachin B <-> 3,4-Dihydroxy-2-methy-4-[(2E,6E)-farnesyl]-3,4-dihydroquinoline 1-oxide  (system)
   Note: Included by getKEGGModelFromOrganism (using HMMs). Spontaneous reaction

172. R11228, EC 1.14.15.17
   H2O + Epoxypheophorbide a <-> Red chlorophyll catabolite  (system)
   Note: Included by getKEGGModelFromOrganism (using HMMs). Spontaneous reaction

173. R11523, EC 3.13.1.6
   [Sulfur-carrier protein]-Gly-NH-CH2-C(O)-S-L-cysteine <-> [Sulfur-carrier protein]-Gly-Gly-L-Cys  (system)
   Note: Included by getKEGGModelFromOrganism (using HMMs). Spontaneous reaction

174. R11709, EC 1.17.98.2
   7-(Dihydroxymethyl)bacteriochlorophyllide c <-> H2O + Bacteriochlorophyllide e  (system)
   Note: Included by getKEGGModelFromOrganism (using HMMs). Spontaneous reaction

175. R12091
   H+ + Dihydrochanoclavine-I aldehyde <-> H2O + 6,8-Dimethyl-6,7-didehydroergoline  (system)
   Note: Included by getKEGGModelFromOrganism (using HMMs). Spontaneous reaction

176. R12094
   H+ + Chanoclavine-I aldehyde <-> H2O + 6,8-Dimethyl-6,7,8,9-tetradehydroergoline  (system)
   Note: Included by getKEGGModelFromOrganism (using HMMs). Spontaneous reaction

177. Ferrocytochrome-c:oxygen oxidoreductase, EC 1.7.2.1, 1.9.3.1
   Oxygen + 4 H+ + 4 Ferrocytochrome c <-> 2 H2O + 4 Ferricytochrome c  (system)
   Genes: g3724 or g3722 or g3345 or g2896 or g3721 or g3344
   Note: Included by getKEGGModelFromOrganism (using HMMs)

178. nitrite:(acceptor) oxidoreductase, EC 1.7.99.-
   H2O + Nitrite + 2 Ferricytochrome c <-> 2 H+ + 2 Ferrocytochrome c + Nitrate  (system)
   Genes: g2846 or g0148 or g0147 or g0145
   Note: Included by getKEGGModelFromOrganism (using HMMs)

179. Polyvinyl-alcohol:(acceptor) oxidoreductase, EC 1.1.2.6
   Ferricytochrome c + Polyvinyl alcohol <-> H+ + Ferrocytochrome c + Oxidized polyvinyl alcohol  (system)
   Genes: g2586 or g2604
   Note: Included by getKEGGModelFromOrganism (using HMMs)

180. 2-propyn-1-ol:cytochrome-c oxidoreductase, EC 1.1.2.8
   2 Ferricytochrome c + 2-Propyn-1-ol <-> 2 H+ + 2 Ferrocytochrome c + 2-Propynal  (system)
   Genes: g1550
   Note: Included by getKEGGModelFromOrganism (using HMMs)

181. R10914, EC 1.7.3.6
   Oxygen + H+ + 2 Ferrocytochrome c + Nitroxyl <-> H2O + Nitrite + 2 Ferricytochrome c  (system)
   Note: Included by getKEGGModelFromOrganism (using HMMs). Spontaneous reaction

182. 2-Propyn-1-al:NAD+ oxidoreductase, EC 1.2.1.3
   H2O + NAD+ + 2-Propynal <-> NADH + H+ + Propynoate  (system)
   Genes: g1006
   Note: Included by getKEGGModelFromOrganism (using HMMs)